NAD Metabolism in Klebsiella oxytoca CAV1374
Subsystem of EMBL GEMs Klebsiella oxytoca CAV1374, a genome-scale metabolic model of Klebsiella oxytoca CAV1374. It holds 4 reactions and 2 genes.
The model file names no subsystems; reactions are grouped by the subsystem or pathway that their identifiers have in BiGG, VMH, KEGG or MetaCyc, so a group may be only a fragment of its pathway.

1. NMN synthetase (NMNS), EC 2.4.2.12
   H+ + Nicotinamide + 5-Phospho-alpha-D-ribose 1-diphosphate → NMN + Diphosphate  (cytosol)
   Genes: WP_047724887.1

2. Nicotinamide ribonucleotide phosphohydrolase (NMNHYD), EC 3.1.3.5
   H2O + NMN → Phosphate + N Ribosylnicotinamide C11H15N2O5  (cytosol)
   Genes: WP_004848923.1

3. Nicotinate D-ribonucleotide synthase (ATP) (NICRNS), EC 2.7.1.173
   ATP + Nicotinate D-ribonucleoside → ADP + H+ + Nicotinate D-ribonucleotide  (cytosol)
   Genes: WP_004848923.1

4. 5'-nucleotidase (NT5C), EC 3.1.3.5
   H2O + Nicotinate D-ribonucleotide → Phosphate + Nicotinate D-ribonucleoside  (cytosol)